Pathway: Carbon metabolism - Klebsiella ornithinolytica B6
KEGG pathway ror01200
Organism: Klebsiella ornithinolytica B6 (Prokaryotes > Bacteria > Enterobacteria > Klebsiella)
Derived from the reference map by orthology, which does not show that the pathway is active here.
Class: Pathway map

[Pentose phosphate pathway (Pentose phosphate cycle) (module M00004, complete in this genome)]
Step 1: beta-D-Glucose 6-phosphate => D-Glucono-1,5-lactone 6-phosphate. beta-D-Glucose 6-phosphate + NADP+ <=> D-Glucono-1,5-lactone 6-phosphate + NADPH + H+ (R02736, EC 1.1.1.363, 1.1.1.49). Catalysed by glucose-6-phosphate 1-dehydrogenase: RORB6_02930. Alternatively: beta-D-Glucose 6-phosphate + NAD+ <=> D-Glucono-1,5-lactone 6-phosphate + NADH + H+ (R10907, EC 1.1.1.363). Catalysed by glucose-6-phosphate 1-dehydrogenase: RORB6_02930.
Step 2: D-Glucono-1,5-lactone 6-phosphate => 6-Phospho-D-gluconate. D-Glucono-1,5-lactone 6-phosphate + H2O <=> 6-Phospho-D-gluconate (R02035, EC 3.1.1.31). Catalysed by 6-phosphogluconolactonase: RORB6_11285, RORB6_16360.
Step 3: 6-Phospho-D-gluconate => D-Ribulose 5-phosphate. 6-Phospho-D-gluconate + NADP+ <=> D-Ribulose 5-phosphate + CO2 + NADPH + H+ (R01528, EC 1.1.1.44). Catalysed by 6-phosphogluconate dehydrogenase: RORB6_02100. Alternatively: 6-Phospho-D-gluconate + NAD+ <=> D-Ribulose 5-phosphate + CO2 + NADH + H+ (R10221, EC 1.1.1.343). Catalysed by 6-phosphogluconate dehydrogenase: RORB6_02100.
Step 4: D-Ribulose 5-phosphate <=> D-Xylulose 5-phosphate (R01529, EC 5.1.3.1). Catalysed by ribulose-phosphate 3-epimerase: RORB6_20645.
Step 5: From the product of step 3: D-Ribulose 5-phosphate <=> D-Ribose 5-phosphate. D-Ribose 5-phosphate <=> D-Ribulose 5-phosphate (R01056, EC 5.3.1.6). Catalysed by ribose 5-phosphate isomerase A: RORB6_22765; ribose 5-phosphate isomerase B: RORB6_09035, RORB6_17025.
Step 6: D-Ribose 5-phosphate + D-Xylulose 5-phosphate <=> Sedoheptulose 7-phosphate + D-Glyceraldehyde 3-phosphate. Sedoheptulose 7-phosphate + D-Glyceraldehyde 3-phosphate <=> D-Ribose 5-phosphate + D-Xylulose 5-phosphate (R01641, EC 2.2.1.1). Catalysed by transketolase: RORB6_00580, RORB6_09025, RORB6_10500, RORB6_10505, RORB6_12085, RORB6_12090, RORB6_22725.
Step 7: Sedoheptulose 7-phosphate + D-Glyceraldehyde 3-phosphate <=> D-Erythrose 4-phosphate + D-Fructose 6-phosphate (R08575, EC 2.2.1.2). Catalysed by transaldolase: RORB6_09030, RORB6_15175.
Step 8: D-Erythrose 4-phosphate + D-Xylulose 5-phosphate <=> D-Fructose 6-phosphate + D-Glyceraldehyde 3-phosphate. D-Fructose 6-phosphate + D-Glyceraldehyde 3-phosphate <=> D-Erythrose 4-phosphate + D-Xylulose 5-phosphate (R01067, EC 2.2.1.1). Catalysed by transketolase: RORB6_00580, RORB6_09025, RORB6_10500, RORB6_10505, RORB6_12085, RORB6_12090, RORB6_22725.
Step 9: D-Fructose 6-phosphate <=> alpha-D-Glucose 6-phosphate. alpha-D-Glucose 6-phosphate <=> D-Fructose 6-phosphate (R13199, EC 5.3.1.9). Catalysed by glucose-6-phosphate isomerase: pgi (RORB6_17380); glucose-6-phosphate isomerase, archaeal: RORB6_15085, RORB6_15090.
Step 10: alpha-D-Glucose 6-phosphate <=> beta-D-Glucose 6-phosphate (R02739, EC 5.3.1.9). Catalysed by glucose-6-phosphate isomerase: pgi; glucose-6-phosphate isomerase, archaeal: RORB6_15085, RORB6_15090.

[Glycolysis (Embden-Meyerhof pathway), glucose => pyruvate (module M00001, complete in this genome)]
Step 1: alpha-D-Glucose => alpha-D-Glucose 6-phosphate. ATP + alpha-D-Glucose <=> ADP + alpha-D-Glucose 6-phosphate (R01786, EC 2.7.1.2). Catalysed by glucokinase: glk (RORB6_00770).
Step 2: alpha-D-Glucose 6-phosphate <=> D-Fructose 6-phosphate. Reaction R13199 (pgi, RORB6_15085, RORB6_15090), as in step 9 of module M00004.
Step 3: D-Fructose 6-phosphate => D-Fructose 1,6-bisphosphate. ATP + D-Fructose 6-phosphate <=> ADP + D-Fructose 1,6-bisphosphate (R00756, EC 2.7.1.11). Catalysed by 6-phosphofructokinase 1: RORB6_18190, RORB6_18360; 6-phosphofructokinase 2: RORB6_04025.
Step 4: D-Fructose 1,6-bisphosphate <=> Glycerone phosphate + D-Glyceraldehyde 3-phosphate (R01068, EC 4.1.2.13). Catalysed by fructose-bisphosphate aldolase, class II: RORB6_18345, RORB6_22740; fructose-bisphosphate aldolase, class I: RORB6_01815, RORB6_06445.
Step 5: Glycerone phosphate <=> D-Glyceraldehyde 3-phosphate. D-Glyceraldehyde 3-phosphate <=> Glycerone phosphate (R01015, EC 5.3.1.1). Catalysed by triosephosphate isomerase (TIM): tpiA (RORB6_19265).
Step 6: D-Glyceraldehyde 3-phosphate <=> 3-Phospho-D-glyceroyl phosphate. D-Glyceraldehyde 3-phosphate + Orthophosphate + NAD+ <=> 3-Phospho-D-glyceroyl phosphate + NADH + H+ (R01061, EC 1.2.1.12). Catalysed by glyceraldehyde 3-phosphate dehydrogenase (phosphorylating): RORB6_03505, RORB6_07390, gapA (RORB6_08685).
Step 7: 3-Phospho-D-glyceroyl phosphate <=> 3-Phospho-D-glycerate. ATP + 3-Phospho-D-glycerate <=> ADP + 3-Phospho-D-glyceroyl phosphate (R01512, EC 2.7.2.3). Catalysed by phosphoglycerate kinase: pgk (RORB6_22735).
Step 8: 3-Phospho-D-glycerate <=> 2-Phospho-D-glycerate. 2-Phospho-D-glycerate <=> 3-Phospho-D-glycerate (R01518, EC 5.4.2.11, 5.4.2.12). Catalysed by 2,3-bisphosphoglycerate-dependent phosphoglycerate mutase: gpmA (RORB6_11345); 2,3-bisphosphoglycerate-independent phosphoglycerate mutase: RORB6_19470; 2,3-bisphosphoglycerate-dependent phosphoglycerate mutase: RORB6_15230.
Step 9: 2-Phospho-D-glycerate <=> Phosphoenolpyruvate. 2-Phospho-D-glycerate <=> Phosphoenolpyruvate + H2O (R00658, EC 4.2.1.11). Catalysed by enolase 1/2/3: eno (RORB6_23675).
Step 10: Phosphoenolpyruvate => Pyruvate. ATP + Pyruvate <=> ADP + Phosphoenolpyruvate (R00200, EC 2.7.1.40). Catalysed by pyruvate kinase: RORB6_02920, RORB6_04220.

[Citrate cycle (TCA cycle, Krebs cycle) (module M00009, complete in this genome)]
Step 1: Acetyl-CoA + Oxaloacetate <=> Citrate. Citrate + CoA <=> Acetyl-CoA + H2O + Oxaloacetate (R00351, EC 2.3.3.1). Catalysed by citrate synthase: gltA (RORB6_11465), RORB6_12735.
Step 2: Citrate => Isocitrate. Citrate <=> cis-Aconitate + H2O (R01325, EC 4.2.1.3). Catalysed by aconitate hydratase 2 / 2-methylisocitrate dehydratase: RORB6_14570; aconitate hydratase A / 2-methylisocitrate dehydratase: RORB6_08285. Then: Isocitrate <=> cis-Aconitate + H2O (R01900, EC 4.2.1.3). Catalysed by aconitate hydratase 2 / 2-methylisocitrate dehydratase: RORB6_14570; aconitate hydratase A / 2-methylisocitrate dehydratase: RORB6_08285. Alternatively: Citrate <=> Isocitrate (R01324, EC 4.2.1.3). Catalysed by aconitate hydratase 2 / 2-methylisocitrate dehydratase: RORB6_14570; aconitate hydratase A / 2-methylisocitrate dehydratase: RORB6_08285.
Step 3: Isocitrate => 2-Oxoglutarate. Isocitrate + NADP+ <=> Oxalosuccinate + NADPH + H+ (R01899, EC 1.1.1.42). Catalysed by isocitrate dehydrogenase: RORB6_08925. Then: Oxalosuccinate <=> 2-Oxoglutarate + CO2 (R00268, EC 1.1.1.42). Catalysed by isocitrate dehydrogenase: RORB6_08925. Alternatively: Isocitrate + NADP+ <=> 2-Oxoglutarate + CO2 + NADPH + H+ (R00267, EC 1.1.1.42). Catalysed by isocitrate dehydrogenase: RORB6_08925.
Step 4: 2-Oxoglutarate + Enzyme N6-(lipoyl)lysine => [Dihydrolipoyllysine-residue succinyltransferase] S-succinyldihydrolipoyllysine. 2-Oxoglutarate + Thiamin diphosphate <=> 3-Carboxy-1-hydroxypropyl-ThPP + CO2 (R00621, EC 1.2.4.2). Catalysed by 2-oxoglutarate dehydrogenase E1 component: sucA (RORB6_11440). Then: 3-Carboxy-1-hydroxypropyl-ThPP + Enzyme N6-(lipoyl)lysine <=> [Dihydrolipoyllysine-residue succinyltransferase] S-succinyldihydrolipoyllysine + Thiamin diphosphate (R03316, EC 1.2.4.2). Catalysed by 2-oxoglutarate dehydrogenase E1 component: sucA. Alternatively: 2-Oxoglutarate + Enzyme N6-(lipoyl)lysine <=> [Dihydrolipoyllysine-residue succinyltransferase] S-succinyldihydrolipoyllysine + CO2 (R01700, EC 1.2.4.2). Catalysed by 2-oxoglutarate dehydrogenase E1 component: sucA.
Step 5: [Dihydrolipoyllysine-residue succinyltransferase] S-succinyldihydrolipoyllysine => Succinyl-CoA + Enzyme N6-(dihydrolipoyl)lysine. Succinyl-CoA + Enzyme N6-(dihydrolipoyl)lysine <=> CoA + [Dihydrolipoyllysine-residue succinyltransferase] S-succinyldihydrolipoyllysine (R02570, EC 2.3.1.61). Catalysed by 2-oxoglutarate dehydrogenase E2 component (dihydrolipoamide succinyltransferase): RORB6_11435.
Step 6: Enzyme N6-(dihydrolipoyl)lysine => Enzyme N6-(lipoyl)lysine. Enzyme N6-(dihydrolipoyl)lysine + NAD+ <=> Enzyme N6-(lipoyl)lysine + NADH + H+ (R07618, EC 1.8.1.4). Catalysed by dihydrolipoyl dehydrogenase: RORB6_14590.
Step 7: Succinyl-CoA <=> Succinate. ATP + Succinate + CoA <=> ADP + Orthophosphate + Succinyl-CoA (R00405, EC 6.2.1.5). Catalysed by succinyl-CoA synthetase alpha subunit: RORB6_11425; succinyl-CoA synthetase beta subunit: sucC (RORB6_11430).
Step 8: Succinate <=> Fumarate. Quinone + Succinate <=> Hydroquinone + Fumarate (R02164, EC 1.3.5.1). Catalysed by succinate dehydrogenase flavoprotein subunit: sdhA (RORB6_11450); succinate dehydrogenase iron-sulfur subunit: sdhB (RORB6_11445); succinate dehydrogenase cytochrome b subunit: RORB6_11460; succinate dehydrogenase membrane anchor subunit: sdhD (RORB6_11455); succinate dehydrogenase flavoprotein subunit: RORB6_16785; succinate dehydrogenase iron-sulfur subunit: RORB6_16790; succinate dehydrogenase subunit C: RORB6_16795; succinate dehydrogenase subunit D: RORB6_16800.
Step 9: Fumarate <=> (S)-Malate. (S)-Malate <=> Fumarate + H2O (R01082, EC 4.2.1.2). Catalysed by fumarate hydratase, class I: RORB6_05210, RORB6_05395; fumarate hydratase, class II: fumC (RORB6_05215).
Step 10: (S)-Malate => Oxaloacetate. (S)-Malate + NAD+ <=> Oxaloacetate + NADH + H+ (R00342, EC 1.1.1.37). Catalysed by malate dehydrogenase: RORB6_21200. Alternatively: (S)-Malate + Quinone <=> Oxaloacetate + Hydroquinone (R00361, EC 1.1.5.4). Catalysed by malate dehydrogenase (quinone): RORB6_01365, RORB6_05430.

[Glyoxylate cycle (module M00012, complete in this genome)]
Step 1: Acetyl-CoA + Oxaloacetate <=> Citrate. Reaction R00351 (gltA, RORB6_12735), as in step 1 of module M00009.
Step 2: Citrate => cis-Aconitate. Reaction R01325 (RORB6_14570, RORB6_08285), as in step 2 of module M00009.
Step 3: cis-Aconitate => Isocitrate. Reaction R01900 (RORB6_14570, RORB6_08285), as in step 2 of module M00009.
Step 4: Isocitrate => Glyoxylate. Isocitrate <=> Succinate + Glyoxylate (R00479, EC 4.1.3.1). Catalysed by isocitrate/methylisocitrate lyase: RORB6_17480.
Step 5: Acetyl-CoA + Glyoxylate <=> (S)-Malate. (S)-Malate + CoA <=> Acetyl-CoA + H2O + Glyoxylate (R00472, EC 2.3.3.9). Catalysed by malate synthase: RORB6_17485.
Step 6: (S)-Malate <=> Oxaloacetate. Reaction R00342 (RORB6_21200), as in step 10 of module M00009.

[Entner-Doudoroff pathway, glucose-6P => glyceraldehyde-3P + pyruvate (module M00008, complete in this genome)]
Step 1: beta-D-Glucose 6-phosphate => D-Glucono-1,5-lactone 6-phosphate. Reaction R02736 (RORB6_02930), as in step 1 of module M00004.
Step 2: D-Glucono-1,5-lactone 6-phosphate => 6-Phospho-D-gluconate. Reaction R02035 (RORB6_11285, RORB6_16360), as in step 2 of module M00004.
Step 3: 6-Phospho-D-gluconate => 2-Dehydro-3-deoxy-6-phospho-D-gluconate. 6-Phospho-D-gluconate <=> 2-Dehydro-3-deoxy-6-phospho-D-gluconate + H2O (R02036, EC 4.2.1.12). Catalysed by phosphogluconate dehydratase: RORB6_02935.
Step 4: 2-Dehydro-3-deoxy-6-phospho-D-gluconate <=> D-Glyceraldehyde 3-phosphate + Pyruvate (R05605, EC 4.1.2.14). Catalysed by 2-dehydro-3-deoxyphosphogluconate aldolase / (4S)-4-hydroxy-2-oxoglutarate aldolase: RORB6_02940.

[Glycine cleavage system (module M00621, complete in this genome)]
Step 1: Glycine + Lipoylprotein <=> [Protein]-S8-aminomethyldihydrolipoyllysine + CO2 (R03425, EC 1.4.4.2). Catalysed by glycine cleavage system P protein (glycine dehydrogenase): RORB6_22820.
Step 2: [Protein]-S8-aminomethyldihydrolipoyllysine + Tetrahydrofolate <=> Dihydrolipoylprotein + 5,10-Methylenetetrahydrofolate + Ammonia (R04125, EC 2.1.2.10). Catalysed by glycine cleavage system T protein (aminomethyltransferase): gcvT (RORB6_22810).
Step 3: Dihydrolipoylprotein => Lipoylprotein. Dihydrolipoylprotein + NAD+ <=> Lipoylprotein + NADH + H+ (R03815, EC 1.8.1.4). Catalysed by dihydrolipoyl dehydrogenase: RORB6_14590.
Step 4: From the substrate of step 2: Glycine + Tetrahydrofolate => Ammonia + 5,10-Methylenetetrahydrofolate. Glycine + Tetrahydrofolate + NAD+ <=> 5,10-Methylenetetrahydrofolate + Ammonia + CO2 + NADH + H+ (R01221, EC 1.4.1.27). Catalysed by glycine cleavage system P protein (glycine dehydrogenase): RORB6_22820; dihydrolipoyl dehydrogenase: RORB6_14590; glycine cleavage system T protein (aminomethyltransferase): gcvT; glycine cleavage system H protein: RORB6_22815.

[Serine biosynthesis, glycerate-3P => serine (module M00020, complete in this genome)]
Step 1: 3-Phospho-D-glycerate => 3-Phosphonooxypyruvate. 3-Phospho-D-glycerate + NAD+ <=> 3-Phosphonooxypyruvate + NADH + H+ (R01513, EC 1.1.1.95). Catalysed by D-3-phosphoglycerate dehydrogenase / 2-oxoglutarate reductase: RORB6_11895, RORB6_22770.
Step 2: 3-Phosphonooxypyruvate => O-Phospho-L-serine. O-Phospho-L-serine + 2-Oxoglutarate <=> 3-Phosphonooxypyruvate + L-Glutamate (R04173, EC 2.6.1.52). Catalysed by phosphoserine aminotransferase: RORB6_10455.
Step 3: O-Phospho-L-serine => L-Serine. O-Phospho-L-serine + H2O <=> L-Serine + Orthophosphate (R00582, EC 3.1.3.3). Catalysed by phosphoserine phosphatase: serB (RORB6_15265).

[Pyruvate oxidation, pyruvate => acetyl-CoA (module M00307, complete in this genome)]
Step 1: Pyruvate + Thiamin diphosphate => 2-(alpha-Hydroxyethyl)thiamine diphosphate. Pyruvate + Thiamin diphosphate <=> 2-(alpha-Hydroxyethyl)thiamine diphosphate + CO2 (R00014, EC 1.2.4.1). Catalysed by pyruvate dehydrogenase E1 component: aceE (RORB6_14600).
Step 2: 2-(alpha-Hydroxyethyl)thiamine diphosphate + Enzyme N6-(lipoyl)lysine <=> [Dihydrolipoyllysine-residue acetyltransferase] S-acetyldihydrolipoyllysine + Thiamin diphosphate (R03270, EC 1.2.4.1). Catalysed by pyruvate dehydrogenase E1 component: aceE.
Step 3: [Dihydrolipoyllysine-residue acetyltransferase] S-acetyldihydrolipoyllysine => Acetyl-CoA + Enzyme N6-(dihydrolipoyl)lysine. Acetyl-CoA + Enzyme N6-(dihydrolipoyl)lysine <=> CoA + [Dihydrolipoyllysine-residue acetyltransferase] S-acetyldihydrolipoyllysine (R02569, EC 2.3.1.12). Catalysed by pyruvate dehydrogenase E2 component (dihydrolipoyllysine-residue acetyltransferase): aceF (RORB6_14595).
- Alternative to steps 1-3: Pyruvate => Acetyl-CoA. Pyruvate + CoA + NAD+ <=> Acetyl-CoA + CO2 + NADH + H+ (R00209, EC 1.2.1.104). Catalysed by pyruvate dehydrogenase E1 component: aceE; dihydrolipoyl dehydrogenase: RORB6_14590; pyruvate dehydrogenase E2 component (dihydrolipoyllysine-residue acetyltransferase): aceF. Alternatively: 2 Reduced ferredoxin + Acetyl-CoA + CO2 + 2 H+ <=> 2 Oxidized ferredoxin + Pyruvate + CoA (R01196, EC 1.2.7.1). Catalysed by pyruvate-ferredoxin/flavodoxin oxidoreductase: RORB6_07635. Alternatively: Pyruvate + CoA + Oxidized flavodoxin <=> Acetyl-CoA + CO2 + Reduced flavodoxin (R10866, EC 1.2.8.1). Catalysed by pyruvate-ferredoxin/flavodoxin oxidoreductase: RORB6_07635.
Step 4: Enzyme N6-(dihydrolipoyl)lysine => Enzyme N6-(lipoyl)lysine. Reaction R07618 (RORB6_14590), as in step 6 of module M00009.

[Cysteine biosynthesis, serine => cysteine (module M00021, complete in this genome)]
Step 1: L-Serine => O-Acetyl-L-serine. L-Serine + Acetyl-CoA <=> O-Acetyl-L-serine + CoA (R00586, EC 2.3.1.30). Catalysed by serine O-acetyltransferase: cysE (RORB6_19495).
Step 2: O-Acetyl-L-serine + Hydrogen sulfide => L-Cysteine. O-Acetyl-L-serine + Hydrogen sulfide <=> L-Cysteine + Acetate (R00897, EC 2.5.1.47). Catalysed by cysteine synthase: RORB6_00685, RORB6_13175.

[Phosphate acetyltransferase-acetate kinase pathway, acetyl-CoA => acetate (module M00579, complete in this genome)]
Step 1: Acetyl-CoA <=> Acetyl phosphate. Acetyl-CoA + Orthophosphate <=> CoA + Acetyl phosphate (R00230, EC 2.3.1.8). Catalysed by phosphate acetyltransferase: RORB6_01080; putative phosphotransacetylase: RORB6_15765.
Step 2: Acetyl phosphate <=> Acetate. ATP + Acetate <=> ADP + Acetyl phosphate (R00315, EC 2.7.2.1). Catalysed by acetate kinase: RORB6_01085.

[Reductive pentose phosphate cycle (Calvin cycle) (module M00165, partly present)]
Step 1: CO2 + D-Ribulose 1,5-bisphosphate => 3-Phospho-D-glycerate. Reaction R00024. No gene is listed for this step.
Step 2: 3-Phospho-D-glycerate <=> 3-Phospho-D-glyceroyl phosphate. Reaction R01512 (pgk), as in step 7 of module M00001.
Step 3: 3-Phospho-D-glyceroyl phosphate <=> D-Glyceraldehyde 3-phosphate. Reaction R01061 (RORB6_03505, RORB6_07390, gapA), as in step 6 of module M00001.
Step 4: D-Glyceraldehyde 3-phosphate <=> Glycerone phosphate. Reaction R01015 (tpiA), as in step 5 of module M00001.
Step 5: D-Glyceraldehyde 3-phosphate + Glycerone phosphate <=> D-Fructose 1,6-bisphosphate. Reaction R01068 (RORB6_18345, RORB6_22740, RORB6_01815, RORB6_06445), as in step 4 of module M00001.
Step 6: D-Fructose 1,6-bisphosphate => D-Fructose 6-phosphate. D-Fructose 1,6-bisphosphate + H2O <=> D-Fructose 6-phosphate + Orthophosphate (R00762, EC 3.1.3.11). Catalysed by fructose-1,6-bisphosphatase II: glpX (RORB6_19285); fructose-1,6-bisphosphatase I: RORB6_16435.
Step 7: D-Fructose 6-phosphate + D-Glyceraldehyde 3-phosphate <=> D-Erythrose 4-phosphate + D-Xylulose 5-phosphate. Reaction R01067 (RORB6_00580, RORB6_09025, RORB6_10500, RORB6_10505, RORB6_12085, RORB6_12090, RORB6_22725), as in step 8 of module M00004.
Step 8: D-Erythrose 4-phosphate + Glycerone phosphate => Sedoheptulose 1,7-bisphosphate. Sedoheptulose 1,7-bisphosphate <=> Glycerone phosphate + D-Erythrose 4-phosphate (R01829, EC 4.1.2.13). Catalysed by fructose-bisphosphate aldolase, class II: RORB6_18345, RORB6_22740; fructose-bisphosphate aldolase, class I: RORB6_01815, RORB6_06445.
Step 9: From the product of step 7: D-Erythrose 4-phosphate + D-Fructose 6-phosphate <=> Sedoheptulose 7-phosphate + D-Glyceraldehyde 3-phosphate. Reaction R08575 (RORB6_09030, RORB6_15175), as in step 7 of module M00004.
Step 10: From the product of step 8: Sedoheptulose 1,7-bisphosphate => Sedoheptulose 7-phosphate. Reaction R01845. No gene is listed for this step.
Step 11: Sedoheptulose 7-phosphate + D-Glyceraldehyde 3-phosphate <=> D-Ribose 5-phosphate + D-Xylulose 5-phosphate. Reaction R01641 (RORB6_00580, RORB6_09025, RORB6_10500, RORB6_10505, RORB6_12085, RORB6_12090, RORB6_22725), as in step 6 of module M00004.
Step 12: D-Ribose 5-phosphate <=> D-Ribulose 5-phosphate. Reaction R01056 (RORB6_22765, RORB6_09035, RORB6_17025), as in step 5 of module M00004.
Step 13: From the product of step 11: D-Xylulose 5-phosphate <=> D-Ribulose 5-phosphate. Reaction R01529 (RORB6_20645), as in step 4 of module M00004.
Step 14: D-Ribulose 5-phosphate => D-Ribulose 1,5-bisphosphate. ATP + D-Ribulose 5-phosphate <=> ADP + D-Ribulose 1,5-bisphosphate (R01523, EC 2.7.1.19). Catalysed by phosphoribulokinase: RORB6_20725.

[Reductive citrate cycle (Arnon-Buchanan cycle) (module M00173, partly present)]
Step 1: Acetyl-CoA <=> Pyruvate. Reaction R01196 (RORB6_07635), as in the alternative to steps 1-3 of module M00307. Alternatively: Reaction R10866 (RORB6_07635), as in the alternative to steps 1-3 of module M00307.
Step 2: Pyruvate => Phosphoenolpyruvate. ATP + Pyruvate + H2O <=> AMP + Phosphoenolpyruvate + Orthophosphate (R00199, EC 2.7.9.2). Catalysed by pyruvate, water dikinase: RORB6_04140.
Step 3: Phosphoenolpyruvate => Oxaloacetate. Orthophosphate + Oxaloacetate <=> H2O + Phosphoenolpyruvate + CO2 (R00345, EC 4.1.1.31). Catalysed by phosphoenolpyruvate carboxylase: RORB6_18095.
Step 4: Oxaloacetate <=> (S)-Malate. Reaction R00342 (RORB6_21200), as in step 10 of module M00009.
Step 5: (S)-Malate <=> Fumarate. Reaction R01082 (RORB6_05210, RORB6_05395, fumC), as in step 9 of module M00009.
Step 6: Fumarate <=> Succinate. Reaction R02164 (sdhA, sdhB, RORB6_11460, sdhD, RORB6_16785, RORB6_16790, RORB6_16795, RORB6_16800), as in step 8 of module M00009.
Step 7: Succinate <=> Succinyl-CoA. Reaction R00405 (RORB6_11425, sucC), as in step 7 of module M00009.
Step 8: Succinyl-CoA <=> 2-Oxoglutarate. Reaction R01197. No gene is listed for this step.
Step 9: 2-Oxoglutarate <=> Isocitrate. Reaction R00267 (RORB6_08925), as in step 3 of module M00009.
Step 10: Isocitrate => cis-Aconitate. Reaction R01900 (RORB6_14570, RORB6_08285), as in step 2 of module M00009.
Step 11: cis-Aconitate => Citrate. Reaction R01325 (RORB6_14570, RORB6_08285), as in step 2 of module M00009.
Step 12: Citrate => (3S)-Citryl-CoA. Reaction R01322. No gene is listed for this step.
Step 13: (3S)-Citryl-CoA => Oxaloacetate + Acetyl-CoA. Reaction R00354. No gene is listed for this step.

[Further reactions]
- Acetyl-CoA => Malonyl-CoA. ATP + Acetyl-CoA + HCO3- <=> ADP + Orthophosphate + Malonyl-CoA (R00742, EC 6.4.1.2). Catalysed by acetyl-CoA carboxylase, biotin carboxylase subunit: RORB6_21090; acetyl-CoA carboxylase carboxyl transferase subunit alpha: RORB6_14185; acetyl-CoA carboxylase carboxyl transferase subunit beta: RORB6_00975; acetyl-CoA carboxylase biotin carboxyl carrier protein: RORB6_21095.
- 3-Hydroxypropionyl-CoA => Propenoyl-CoA. 3-Hydroxypropionyl-CoA <=> Propenoyl-CoA + H2O (R03045, EC 4.2.1.17). Catalysed by 3-hydroxyacyl-CoA dehydrogenase / enoyl-CoA hydratase / 3-hydroxybutyryl-CoA epimerase: fadJ (RORB6_00865); 3-hydroxyacyl-CoA dehydrogenase / enoyl-CoA hydratase / 3-hydroxybutyryl-CoA epimerase / enoyl-CoA isomerase: fadB (RORB6_17680).
- Crotonoyl-CoA <=> (S)-3-Hydroxybutanoyl-CoA. (S)-3-Hydroxybutanoyl-CoA <=> Crotonoyl-CoA + H2O (R03026, EC 4.2.1.17). Catalysed by 3-hydroxyacyl-CoA dehydrogenase / enoyl-CoA hydratase / 3-hydroxybutyryl-CoA epimerase: fadJ; 3-hydroxyacyl-CoA dehydrogenase / enoyl-CoA hydratase / 3-hydroxybutyryl-CoA epimerase / enoyl-CoA isomerase: fadB.
- (S)-3-Hydroxybutanoyl-CoA <=> Acetoacetyl-CoA. (S)-3-Hydroxybutanoyl-CoA + NAD+ <=> Acetoacetyl-CoA + NADH + H+ (R01975, EC 1.1.1.35). Catalysed by 3-hydroxyacyl-CoA dehydrogenase / enoyl-CoA hydratase / 3-hydroxybutyryl-CoA epimerase: fadJ; 3-hydroxyacyl-CoA dehydrogenase / enoyl-CoA hydratase / 3-hydroxybutyryl-CoA epimerase / enoyl-CoA isomerase: fadB.
- Acetoacetyl-CoA <=> Acetyl-CoA. 2 Acetyl-CoA <=> CoA + Acetoacetyl-CoA (R00238, EC 2.3.1.9). Catalysed by acetyl-CoA C-acetyltransferase: RORB6_04625, RORB6_23235.
- Hydrogen peroxide => Oxygen. 2 Hydrogen peroxide <=> Oxygen + 2 H2O (R00009, EC 1.11.1.6). Catalysed by catalase: katE (RORB6_08485).
- Glycine => L-Serine. 5,10-Methylenetetrahydrofolate + Glycine + H2O <=> Tetrahydrofolate + L-Serine (R00945, EC 2.1.2.1). Catalysed by glycine hydroxymethyltransferase: glyA (RORB6_00180).
- (S)-Malate <=> Pyruvate. (S)-Malate + NAD+ <=> Pyruvate + CO2 + NADH + H+ (R00214, EC 1.1.1.38). Catalysed by malate dehydrogenase (oxaloacetate-decarboxylating): RORB6_02905, RORB6_06655.
- Acetate => Acetyl-CoA. ATP + Acetate + CoA <=> AMP + Diphosphate + Acetyl-CoA (R00235, EC 6.2.1.1). Catalysed by acetyl-CoA synthetase: RORB6_17105.
- CO2 => Formate. CO2 + Hydrogen <=> Formate (R12754, EC 1.17.98.5). Catalysed by formate dehydrogenase (hydrogenase) / hydrogen-dependent carbon dioxide reductase: RORB6_04415, RORB6_04755, RORB6_04760, RORB6_17085, RORB6_17090.
- 10-Formyltetrahydrofolate => 5,10-Methenyltetrahydrofolate. 5,10-Methenyltetrahydrofolate + H2O <=> 10-Formyltetrahydrofolate + H+ (R01655, EC 3.5.4.9). Catalysed by methylenetetrahydrofolate dehydrogenase (NADP+) / methenyltetrahydrofolate cyclohydrolase: RORB6_12780.
- 5,10-Methenyltetrahydrofolate => 5,10-Methylenetetrahydrofolate. 5,10-Methylenetetrahydrofolate + NADP+ <=> 5,10-Methenyltetrahydrofolate + NADPH (R01220, EC 1.5.1.5). Catalysed by methylenetetrahydrofolate dehydrogenase (NADP+) / methenyltetrahydrofolate cyclohydrolase: RORB6_12780.
- 5,10-Methylenetetrahydrofolate => 5-Methyltetrahydrofolate. 5-Methyltetrahydrofolate + NAD+ <=> 5,10-Methylenetetrahydrofolate + NADH + H+ (R07168, EC 1.5.1.54). Catalysed by methylenetetrahydrofolate reductase (NADH): metF (RORB6_18120).
- 3-Oxopropanoate => Acetyl-CoA. 3-Oxopropanoate + CoA + NAD+ <=> Acetyl-CoA + CO2 + NADH + H+ (R00705, EC 1.2.1.18, 1.2.1.27). Catalysed by malonate-semialdehyde dehydrogenase (acetylating) / methylmalonate-semialdehyde dehydrogenase: RORB6_16185.
- 3-Oxopropanoate => Acetyl-CoA. 3-Oxopropanoate + CoA + NADP+ <=> Acetyl-CoA + CO2 + NADPH + H+ (R00706, EC 1.2.1.18). Catalysed by malonate-semialdehyde dehydrogenase (acetylating) / methylmalonate-semialdehyde dehydrogenase: RORB6_16185.
- 2-Dehydro-3-deoxy-D-gluconate => 2-Dehydro-3-deoxy-6-phospho-D-gluconate. ATP + 2-Dehydro-3-deoxy-D-gluconate <=> ADP + 2-Dehydro-3-deoxy-6-phospho-D-gluconate (R01541, EC 2.7.1.45). Catalysed by 2-dehydro-3-deoxygluconokinase: RORB6_19765, RORB6_19945.
- Oxaloacetate => Phosphoenolpyruvate. ATP + Oxaloacetate <=> ADP + Phosphoenolpyruvate + CO2 (R00341, EC 4.1.1.49). Catalysed by phosphoenolpyruvate carboxykinase (ATP): RORB6_20565.
- (S)-Malate <=> Pyruvate + CO2. (S)-Malate + NADP+ <=> Pyruvate + CO2 + NADPH + H+ (R00216, EC 1.1.1.40). Catalysed by malate dehydrogenase (oxaloacetate-decarboxylating)(NADP+): RORB6_00585.
- D-Ribose 5-phosphate <=> 5-Phospho-alpha-D-ribose 1-diphosphate. ATP + D-Ribose 5-phosphate <=> AMP + 5-Phospho-alpha-D-ribose 1-diphosphate (R01049, EC 2.7.6.1). Catalysed by ribose-phosphate pyrophosphokinase: RORB6_03765.
- 2-Oxoglutarate <=> L-Glutamate. L-Glutamate + NADP+ + H2O <=> 2-Oxoglutarate + Ammonia + NADPH + H+ (R00248, EC 1.4.1.3). Catalysed by glutamate dehydrogenase (NAD(P)+): RORB6_07435.
- (Z)-But-2-ene-1,2,3-tricarboxylate <=> (2S,3R)-3-Hydroxybutane-1,2,3-tricarboxylate. (2S,3R)-3-Hydroxybutane-1,2,3-tricarboxylate <=> (Z)-But-2-ene-1,2,3-tricarboxylate + H2O (R04425, EC 4.2.1.99). Catalysed by aconitate hydratase 2 / 2-methylisocitrate dehydratase: RORB6_14570; aconitate hydratase A / 2-methylisocitrate dehydratase: RORB6_08285.
- (S)-3-Hydroxybutanoyl-CoA <=> Acetoacetyl-CoA. (S)-3-Hydroxybutanoyl-CoA + NADP+ <=> Acetoacetyl-CoA + NADPH + H+ (R01976, EC 1.1.1.157). Catalysed by 3-hydroxybutyryl-CoA dehydrogenase: RORB6_04620, RORB6_07510.
- 2-Oxoglutarate => Succinyl-CoA. 2-Oxoglutarate + CoA + NAD+ <=> Succinyl-CoA + CO2 + NADH + H+ (R08549, EC 1.2.1.105). Catalysed by 2-oxoglutarate dehydrogenase E1 component: sucA; dihydrolipoyl dehydrogenase: RORB6_14590; 2-oxoglutarate dehydrogenase E2 component (dihydrolipoamide succinyltransferase): RORB6_11435.
- alpha-D-Glucose 6-phosphate <=> beta-D-Fructose 6-phosphate (R02740, EC 5.3.1.9). Catalysed by glucose-6-phosphate isomerase: pgi; glucose-6-phosphate isomerase, archaeal: RORB6_15085, RORB6_15090.
- L-Serine => Ammonia + Pyruvate. L-Serine <=> Pyruvate + Ammonia (R00220, EC 4.3.1.17, 4.3.1.19). Catalysed by L-serine dehydratase: RORB6_03130, RORB6_03490, RORB6_23590; threonine dehydratase: RORB6_03465, RORB6_07780, RORB6_18000.
- Ammonia => Carbamoyl phosphate. ATP + Ammonia + HCO3- <=> ADP + Carbamoyl phosphate + H2O (R00150, EC 2.7.2.2). Catalysed by carbamate kinase: RORB6_04805, RORB6_12645, RORB6_16200.
- Formate => CO2. Formate + NAD+ <=> H+ + CO2 + NADH (R00519, EC 1.17.1.9). Catalysed by formate dehydrogenase major subunit: RORB6_18375, RORB6_18380; formate dehydrogenase iron-sulfur subunit: RORB6_18385; formate dehydrogenase subunit gamma: RORB6_18390.
- D-Gluconic acid => 6-Phospho-D-gluconate. ATP + D-Gluconic acid <=> ADP + 6-Phospho-D-gluconate (R01737, EC 2.7.1.12). Catalysed by gluconokinase: RORB6_15025, gntK (RORB6_20430).
- Formaldehyde => Formate. S-Formylglutathione + H2O <=> Formate + Glutathione (R00527, EC 3.1.2.12). Catalysed by S-formylglutathione hydrolase: RORB6_01560.
- Formaldehyde => Formate. S-(Hydroxymethyl)glutathione + NAD+ <=> S-Formylglutathione + NADH + H+ (R06983, EC 1.1.1.284). Catalysed by S-(hydroxymethyl)glutathione dehydrogenase / alcohol dehydrogenase: RORB6_07300.
- D-Glucono-1,5-lactone => D-Gluconic acid. D-Glucono-1,5-lactone + H2O <=> D-Gluconic acid (R01519, EC 3.1.1.17). Catalysed by gluconolactonase: RORB6_19625.

[Modules complete in this genome]
- Serine biosynthesis, glycerate-3P => serine (M00020)
- Cysteine biosynthesis, serine => cysteine (M00021)
- Citrate cycle, first carbon oxidation, oxaloacetate => 2-oxoglutarate (M00010)
- Citrate cycle, second carbon oxidation, 2-oxoglutarate => oxaloacetate (M00011)
- Glyoxylate cycle (M00012)
- Glycolysis, core module involving three-carbon compounds (M00002)
- Pentose phosphate pathway (Pentose phosphate cycle) (M00004)
- PRPP biosynthesis, ribose-5P => PRPP (M00005)
- Pentose phosphate pathway, oxidative phase, glucose-6P => ribulose-5P (M00006)
- Glycolysis (Embden-Meyerhof pathway), glucose => pyruvate (M00001)
- Pentose phosphate pathway, non-oxidative phase, fructose-6P => ribose-5P (M00007)
- Entner-Doudoroff pathway, glucose-6P => glyceraldehyde-3P + pyruvate (M00008)
- Citrate cycle (TCA cycle, Krebs cycle) (M00009)
- Glycine cleavage system (M00621)
- Phosphate acetyltransferase-acetate kinase pathway, acetyl-CoA => acetate (M00579)
- CAM (Crassulacean acid metabolism), dark (M00168)
- Pyruvate oxidation, pyruvate => acetyl-CoA (M00307)
